Cell wall biosynthesis in Campylobacter coli 86119
Subsystem of AGORA2 Campylobacter coli 86119, a genome-scale metabolic model of Campylobacter coli 86119, version 2.01. It holds 25 reactions and 29 genes.

1. R07384
   CMP + 2 proton + Plasmenylethanolamine <-> 1-Alkenyl-2-acylglycerol + CDP-ethanolamine(1-)  (cytosol)
   Genes: WP_002803832.1 or CCO16_RS03060

2. Ethanolamine ammonia-lyase, EC 4.3.1.7
   Ethanolamine -> Acetaldehyde + Ammonium  (cytosol)
   Genes: WP_002798042.1 or CCO16_RS09115 or purB or CCO16_RS04255 or WP_002779069.1

3. glucosamine-1-phosphate N-acetyltransferase, EC 2.3.1.157
   Acetyl-CoA + D-Glucosamine 1-phosphate -> N-Acetyl-D-glucosamine 1-phosphate + Coenzyme A + proton  (cytosol)
   Genes: 887289.3.1755_5_4.peg

4. glutamine synthetase (uaaAgld), EC 6.3.1.2
   ATP + Ammonium + Undecaprenyl-diphospho-N-acetylmuramoyl-(N-acetylglucosamine)-L-alanyl-D-glutamyl-L-lysyl-D-alanyl-D-alanine -> ADP + proton + hydrogenphosphate + Undecaprenyl-diphospho-N-acetylmuramoyl-(N-acetylglucosamine)-L-alanyl-D-glutaminyl-L-lysyl-D-alanyl-D-alanine  (cytosol)
   Genes: CCO16_RS08505

5. Hexadecanoyl(palmitoyl)-glycerol-3-phosphate O-acyltransferase
   Glycerol 3-phosphate + fa6coa,Iso-C16:0 CoA Isohexadecanoyl-CoA <-> 1-hexadecanoyl-sn-glycerol 3-phosphate + Coenzyme A  (cytosol)
   Genes: plsY or (CCO16_RS07640 and CCO16_RS07500)

6. phosphoglucosamine mutase, EC 5.4.2.10
   D-Glucosamine 1-phosphate <-> D-Glucosamine 6-phosphate  (cytosol)
   Genes: 887289.3.1012_3.peg or 887289.3.342_3.peg

7. Stearoyl-glycerol-3-phosphate O-acyltransferase
   Glycerol 3-phosphate + Stearoyl-CoA (n-C18:0CoA) -> 1-octadecanoyl-sn-glycerol 3-phosphate + Coenzyme A  (cytosol)
   Genes: plsY or (CCO16_RS07640 and CCO16_RS07500)

8. Tetradecanoyl-CoA(myristoyl)-glycerol-3-phosphate O-acyltransferase
   Glycerol 3-phosphate + Tetradecanoyl-CoA (n-C14:0CoA) <-> 1-tetradecanoyl-sn-glycerol 3-phosphate + Coenzyme A  (cytosol)
   Genes: plsY or (CCO16_RS07640 and CCO16_RS07500)

9. DTDP-4-Dehydrorhamnose 3, 5-Epimerase, EC 5.1.3.13
   dTDP-4-dehydro-6-deoxy-alpha-D-glucose(2-) -> dTDP-4-dehydro-6-deoxy-L-mannose(2-)  (cytosol)

10. UDP-N-acetylenolpyruvoylglucosamine reductase, EC 1.1.1.158
   proton + Nicotinamide adenine dinucleotide phosphate - reduced + UDP-N-acetyl-3-O-(1-carboxyvinyl)-D-glucosamine -> Nicotinamide adenine dinucleotide phosphate + UDP-N-acetylmuramate  (cytosol)
   Genes: CCO16_RS08740 or FOC43_RS07065

11. UDP-N-acetylmuramoyl-L-alanine synthetase, EC 6.3.2.8
   L-alanine + ATP + UDP-N-acetylmuramate -> ADP + proton + hydrogenphosphate + UDP-N-acetylmuramoyl-L-alanine  (cytosol)
   Genes: CCO16_RS05990

12. UDP-N-acetylmuramoyl-L-alanyl-D-glutamate synthetase, EC 6.3.2.9
   ATP + D-Glutamate + UDP-N-acetylmuramoyl-L-alanine -> ADP + proton + hydrogenphosphate + UDP-N-acetylmuramoyl-L-alanyl-D-glutamate  (cytosol)
   Genes: CCO16_RS03065 or WP_002790543.1

13. UDP-N-acetylmuramoyl-L-alanyl-D-glutamate:L-lysine ligase
   ATP + L-lysine + UDP-N-acetylmuramoyl-L-alanyl-D-glutamate <-> ADP + proton + hydrogenphosphate + UDP-N-acetylmuramoyl-L-alanyl-alpha-D-glutamyl-L-lysine  (cytosol)
   Genes: CCO16_RS02710 or FOC43_RS01605

14. UDP-N-acetylmuramoyl-L-alanyl-D-glutamyl-meso-2,6-diaminopimelate synthetase, EC 6.3.2.13
   meso-2,6-Diaminoheptanedioate + ATP + UDP-N-acetylmuramoyl-L-alanyl-D-glutamate -> ADP + proton + hydrogenphosphate + UDP-N-acetylmuramoyl-L-alanyl-D-gamma-glutamyl-meso-2,6-diaminopimelate  (cytosol)
   Genes: CCO16_RS05130 or FOC43_RS07895

15. UDP-N-acetylmuramoyl-L-alanyl-D-glutamyl-meso-2,6-diaminopimeloyl-D-alanyl-D-alanine synthetase, EC 6.3.2.15
   D-Alanyl-D-alanine + ATP + UDP-N-acetylmuramoyl-L-alanyl-D-gamma-glutamyl-meso-2,6-diaminopimelate -> ADP + proton + hydrogenphosphate + UDP-N-acetylmuramoyl-L-alanyl-D-glutamyl-meso-2,6-diaminopimeloyl-D-alanyl-D-alanine  (cytosol)

16. phospho-N-acetylmuramoyl-pentapeptide-transferase (meso-2,6-diaminopimelate), EC 2.7.8.13
   Undecaprenyl phosphate + UDP-N-acetylmuramoyl-L-alanyl-D-glutamyl-meso-2,6-diaminopimeloyl-D-alanyl-D-alanine -> Undecaprenyl-diphospho-N-acetylmuramoyl-L-alanyl-D-glutamyl-meso-2,6-diaminopimeloyl-D-alanyl-D-alanine + UMP  (cytosol)
   Genes: CCO16_RS03060 or WP_002803832.1

17. UDP-N-acetylglucosamine-N-acetylmuramyl-(pentapeptide)pyrophosphoryl-undecaprenol N-acetylglucosamine transferase, EC 2.4.1.227
   UDP-N-acetyl-alpha-D-glucosamine(2-) + Undecaprenyl-diphospho-N-acetylmuramoyl-L-alanyl-D-glutamyl-meso-2,6-diaminopimeloyl-D-alanyl-D-alanine -> proton + Undecaprenyl-diphospho-N-acetylmuramoyl-(N-acetylglucosamine)-L-ala-D-glu-meso-2,6-diaminopimeloyl-D-ala-D-ala + UDP  (cytosol)
   Genes: CCO16_RS06070 or WP_002803430.1

18. glutamine synthetase (uaagmda), EC 6.3.1.2
   ATP + Ammonium + Undecaprenyl-diphospho-N-acetylmuramoyl-(N-acetylglucosamine)-L-ala-D-glu-meso-2,6-diaminopimeloyl-D-ala-D-ala -> ADP + proton + hydrogenphosphate + Undecaprenyl-diphospho-N-acetylmuramoyl-(N-acetylglucosamine)-L-alanyl-D-glutaminyl-meso-2,6-diaminopimeloyl-D-alanyl-D-alanine  (cytosol)
   Genes: CCO16_RS08505

19. Peptidoglycan subunit synthesis
   Peptidoglycan polymer (n-1 subunits) + proton + Undecaprenyl-diphospho-N-acetylmuramoyl-(N-acetylglucosamine)-L-ala-D-glu-meso-2,6-diaminopimeloyl-D-ala-D-ala -> Peptidoglycan polymer (n subunits) + Carbon dioxide + Undecaprenyl diphosphate  (cytosol)
   Genes: CCO16_RS03475

20. undecaprenyl-diphosphatase, EC 3.6.1.27
   Water + Undecaprenyl diphosphate -> proton + hydrogenphosphate + Undecaprenyl phosphate  (cytosol)
   Genes: CCO16_RS08125

21. phospho-N-acetylmuramoyl-pentapeptide-transferase (gamma-glutamate), EC 2.7.8.13
   UDP-N-acetylmuramoyl-L-alanyl-gamma-D-glutamyl-L-lysyl-D-alanyl-D-alanine + Undecaprenyl phosphate -> Undecaprenyl-diphospho-N-acetylmuramoyl-L-alanyl-gamma-D-glutamyl-L-lysyl-D-alanyl-D-alanine + UMP  (cytosol)
   Genes: WP_002803832.1 or CCO16_RS03060

22. UDP-N-acetylglucosamine-N-acetylmuramyl-(pentapeptide)pyrophosphoryl-undecaprenol N-acetylglucosamine transferase, EC 2.4.1.227
   Undecaprenyl-diphospho-N-acetylmuramoyl-L-alanyl-gamma-D-glutamyl-L-lysyl-D-alanyl-D-alanine + UDP-N-acetyl-alpha-D-glucosamine(2-) -> proton + Undecaprenyl-diphospho-N-acetylmuramoyl-(N-acetylglucosamine)-L-alanyl-gamma-D-glutamyl-L-lysyl-D-alanyl-D-alanine + UDP  (cytosol)
   Genes: CCO16_RS06070 or WP_002803430.1

23. glutamine synthetase (uaaGgla), EC 6.3.1.2
   ATP + Ammonium + Undecaprenyl-diphospho-N-acetylmuramoyl-(N-acetylglucosamine)-L-alanyl-gamma-D-glutamyl-L-lysyl-D-alanyl-D-alanine -> ADP + proton + hydrogenphosphate + Undecaprenyl-diphospho-N-acetylmuramoyl-(N-acetylglucosamine)-L-alanyl-D-isoglutaminyl-L-lysyl-D-alanyl-D-alanine  (cytosol)
   Genes: CCO16_RS08505

24. Undecaprenyl diphosphate synthase, EC 2.5.1.31
   Farnesyl diphosphate + 8 Isopentenyl diphosphate -> 8 Diphosphate + Undecaprenyl diphosphate  (cytosol)
   Genes: CCO16_RS00495

25. URFGTT, EC 2.1.1.-
   2-Octaprenyl-6-methoxy-1,4-benzoquinone + S-Adenosyl-L-methionine -> 2-Octaprenyl-3-methyl-6-methoxy-1,4-benzoquinone + S-Adenosyl-L-homocysteine + proton  (cytosol)
   Genes: 887289.3.304_13.peg